Amino sugar and nucleotide sugar metabolism in Vibrio anguillarum 775
Subsystem of KBase model GCF_000217675.1, a genome-scale metabolic model of Vibrio anguillarum 775. It holds 10 reactions and 11 genes.
The model file names no subsystems; reactions are grouped by the subsystem or pathway that their identifiers have in BiGG, VMH, KEGG or MetaCyc, so a group may be only a fragment of its pathway.

- CDP-glucose → H2O + CDP-4-dehydro-6-deoxy-D-glucose in the cytosol. CDPglucose 4,6-hydro-lyase (EC 4.2.1.45), encoded by VAA_RS02055.
- H2O + N-Acetyl-D-glucosamine 6-phosphate ⇌ Acetate + D-Glucosamine phosphate in the cytosol. N-Acetyl-D-glucosamine-6-phosphate amidohydrolase (EC 3.5.1.25), encoded by VAA_RS10315.
- H2O + D-Glucosamine phosphate → NH3 + D-fructose-6-phosphate in the cytosol. D-glucosamine-6-phosphate aminohydrolase (ketol isomerizing) (EC 3.5.99.6), encoded by VAA_RS16520.
- D-Glucosamine1-phosphate ⇌ D-Glucosamine phosphate in the cytosol. D-Glucosamine 1-phosphate 1,6-phosphomutase (EC 5.4.2.10), encoded by VAA_RS12055.
- NADP + UDP-MurNAc ⇌ NADPH + H+ + UDP-N-acetylglucosamine enolpyruvate in the cytosol. UDP-N-acetylmuramate:NADP+ oxidoreductase (EC 1.1.1.158, 1.3.1.98), encoded by VAA_RS14000.
- UDP-N-acetylglucosamine + Phosphoenolpyruvate ⇌ Phosphate + UDP-N-acetylglucosamine enolpyruvate in the cytosol. Phosphoenolpyruvate:UDP-N-acetyl-D-glucosamine 1-carboxyvinyl-transferase (EC 2.5.1.7), encoded by VAA_RS03305.
- H2O + Chitobiose → 2 N-Acetyl-D-glucosamine in the cytosol. chitobiose N-acetylglucosaminohydrolase (EC 3.2.1.52), encoded by VAA_RS04705.
- Acetyl-CoA + D-Glucosamine1-phosphate → CoA + H+ + N-Acetyl-D-glucosamine1-phosphate in the cytosol. Acetyl-CoA:D-glucosamine-1-phosphate N-acetyltransferase (EC 2.3.1.157), encoded by VAA_RS01130.
- UTP + N-Acetyl-D-glucosamine1-phosphate ⇌ PPi + UDP-N-acetylglucosamine in the cytosol. UTP:N-acetyl-alpha-D-glucosamine-1-phosphate uridylyltransferase (EC 2.7.7.23), encoded by VAA_RS01130.
- UDP-N-acetylglucosamine ⇌ UDP-N-acetyl-D-galactosamine in the cytosol. UDP-N-acetyl-D-glucosamine 4-epimerase (EC 5.1.3.2, 5.1.3.7), encoded by VAA_RS04180 and VAA_RS02130 and VAA_RS15010.

Genes: VAA_RS02055, VAA_RS04180, VAA_RS02130, VAA_RS15010, VAA_RS10315, VAA_RS16520, VAA_RS14000, VAA_RS03305, VAA_RS04705, VAA_RS01130, VAA_RS12055